A KEGG organism pathway
Organism: Moritella viscosa (Prokaryotes > Bacteria > other Gammaproteobacteria > Moritella)
Derived from the reference map by orthology, which does not show that the pathway is active here.

Reaction sequence 1
1) Pyruvate => (S)-2-Acetolactate. (S)-2-Acetolactate + CO2 <=> 2 Pyruvate (R00226, EC 2.2.1.6). Catalysed by acetolactate synthase I/II/III large subunit: ilvI (MVIS_0562), ilvG (MVIS_4374); acetolactate synthase I/III small subunit: ilvH (MVIS_0563); acetolactate synthase II small subunit: ilvM (MVIS_4373).
2) (S)-2-Acetolactate <=> 3-Hydroxy-3-methyl-2-oxobutanoic acid (R05071, EC 1.1.1.86). Catalysed by ketol-acid reductoisomerase: ilvC (MVIS_4359).
3) 3-Hydroxy-3-methyl-2-oxobutanoic acid => (R)-2,3-Dihydroxy-3-methylbutanoate. (R)-2,3-Dihydroxy-3-methylbutanoate + NADP+ <=> 3-Hydroxy-3-methyl-2-oxobutanoic acid + NADPH + H+ (R04440, EC 1.1.1.86). Catalysed by ketol-acid reductoisomerase: ilvC.
Alternative to steps 2-3: (S)-2-Acetolactate => (R)-2,3-Dihydroxy-3-methylbutanoate. (R)-2,3-Dihydroxy-3-methylbutanoate + NADP+ <=> (S)-2-Acetolactate + NADPH + H+ (R04439, EC 1.1.1.86). Catalysed by ketol-acid reductoisomerase: ilvC.
4) (R)-2,3-Dihydroxy-3-methylbutanoate => 3-Methyl-2-oxobutanoic acid. (R)-2,3-Dihydroxy-3-methylbutanoate <=> 3-Methyl-2-oxobutanoic acid + H2O (R04441, EC 4.2.1.9). Catalysed by dihydroxy-acid dehydratase: ilvD (MVIS_4371).
5) 3-Methyl-2-oxobutanoic acid <=> L-Valine. L-Valine + 2-Oxoglutarate <=> 3-Methyl-2-oxobutanoic acid + L-Glutamate (R01214, EC 2.6.1.42). Catalysed by branched-chain amino acid aminotransferase: ilvE (MVIS_4372).
6) New starting compound: 2-Oxobutanoate => (S)-2-Aceto-2-hydroxybutanoate. Pyruvate + 2-Oxobutanoate <=> (S)-2-Aceto-2-hydroxybutanoate + CO2 (R08648, EC 2.2.1.6). Catalysed by acetolactate synthase I/II/III large subunit: ilvI, ilvG; acetolactate synthase I/III small subunit: ilvH; acetolactate synthase II small subunit: ilvM.
7) (S)-2-Aceto-2-hydroxybutanoate <=> (R)-3-Hydroxy-3-methyl-2-oxopentanoate (R05069, EC 1.1.1.86). Catalysed by ketol-acid reductoisomerase: ilvC.
8) (R)-3-Hydroxy-3-methyl-2-oxopentanoate => (R)-2,3-Dihydroxy-3-methylpentanoate. (R)-2,3-Dihydroxy-3-methylpentanoate + NADP+ <=> (R)-3-Hydroxy-3-methyl-2-oxopentanoate + NADPH + H+ (R05068, EC 1.1.1.86). Catalysed by ketol-acid reductoisomerase: ilvC.
9) (R)-2,3-Dihydroxy-3-methylpentanoate => (S)-3-Methyl-2-oxopentanoic acid. (R)-2,3-Dihydroxy-3-methylpentanoate <=> (S)-3-Methyl-2-oxopentanoic acid + H2O (R05070, EC 4.2.1.9). Catalysed by dihydroxy-acid dehydratase: ilvD.
10) (S)-3-Methyl-2-oxopentanoic acid <=> L-Isoleucine. L-Isoleucine + 2-Oxoglutarate <=> (S)-3-Methyl-2-oxopentanoic acid + L-Glutamate (R02199, EC 2.6.1.42). Catalysed by branched-chain amino acid aminotransferase: ilvE.

Reaction sequence 2
1) L-Aspartate => 4-Phospho-L-aspartate. ATP + L-Aspartate <=> ADP + 4-Phospho-L-aspartate (R00480, EC 2.7.2.4). Catalysed by aspartate kinase: lysC (MVIS_0481); bifunctional aspartokinase / homoserine dehydrogenase 1: thrA (MVIS_0829); bifunctional aspartokinase / homoserine dehydrogenase 2: metL (MVIS_4312).
2) 4-Phospho-L-aspartate => L-Aspartate 4-semialdehyde. L-Aspartate 4-semialdehyde + Orthophosphate + NADP+ <=> 4-Phospho-L-aspartate + NADPH + H+ (R02291, EC 1.2.1.11). Catalysed by aspartate-semialdehyde dehydrogenase: asd (MVIS_3049).
3) L-Aspartate 4-semialdehyde => (2S,4S)-4-Hydroxy-2,3,4,5-tetrahydrodipicolinate. L-Aspartate 4-semialdehyde + Pyruvate <=> (2S,4S)-4-Hydroxy-2,3,4,5-tetrahydrodipicolinate + H2O (R10147, EC 4.3.3.7). Catalysed by 4-hydroxy-tetrahydrodipicolinate synthase: dapA (MVIS_3529), dapA (MVIS_4143).
4) (2S,4S)-4-Hydroxy-2,3,4,5-tetrahydrodipicolinate => 2,3,4,5-Tetrahydrodipicolinate. 2,3,4,5-Tetrahydrodipicolinate + NAD+ + H2O <=> (2S,4S)-4-Hydroxy-2,3,4,5-tetrahydrodipicolinate + NADH + H+ (R04198, EC 1.17.1.8). Catalysed by 4-hydroxy-tetrahydrodipicolinate reductase: dapB (MVIS_0806). Alternatively: 2,3,4,5-Tetrahydrodipicolinate + NADP+ + H2O <=> (2S,4S)-4-Hydroxy-2,3,4,5-tetrahydrodipicolinate + NADPH + H+ (R04199, EC 1.17.1.8). Catalysed by 4-hydroxy-tetrahydrodipicolinate reductase: dapB.
5) 2,3,4,5-Tetrahydrodipicolinate => N-Succinyl-2-L-amino-6-oxoheptanedioate. Succinyl-CoA + 2,3,4,5-Tetrahydrodipicolinate + H2O <=> CoA + N-Succinyl-2-L-amino-6-oxoheptanedioate (R04365, EC 2.3.1.117). Catalysed by 2,3,4,5-tetrahydropyridine-2,6-dicarboxylate N-succinyltransferase: dapD (MVIS_3854).
6) N-Succinyl-2-L-amino-6-oxoheptanedioate => N-Succinyl-LL-2,6-diaminoheptanedioate. N-Succinyl-LL-2,6-diaminoheptanedioate + 2-Oxoglutarate <=> N-Succinyl-2-L-amino-6-oxoheptanedioate + L-Glutamate (R04475, EC 2.6.1.17). Catalysed by acetylornithine/N-succinyldiaminopimelate aminotransferase: argD (MVIS_0288).
7) N-Succinyl-LL-2,6-diaminoheptanedioate => LL-2,6-Diaminoheptanedioate. N-Succinyl-LL-2,6-diaminoheptanedioate + H2O <=> Succinate + LL-2,6-Diaminoheptanedioate (R02734, EC 3.5.1.18). Catalysed by succinyl-diaminopimelate desuccinylase: dapE (MVIS_1162).
8) LL-2,6-Diaminoheptanedioate <=> meso-2,6-Diaminoheptanedioate (R02735, EC 5.1.1.7). Catalysed by diaminopimelate epimerase: dapF (MVIS_0055).
9) meso-2,6-Diaminoheptanedioate => L-Lysine. meso-2,6-Diaminoheptanedioate <=> L-Lysine + CO2 (R00451, EC 4.1.1.20). Catalysed by diaminopimelate decarboxylase: lysA (MVIS_0054), lysA (MVIS_3141).

Reaction sequence 3 (genes listed for only part of it)
1) L-Aspartate => 4-Phospho-L-aspartate. Reaction R00480 (lysC, thrA, metL), as in step 1 of reaction sequence 2.
2) 4-Phospho-L-aspartate => L-Aspartate 4-semialdehyde. Reaction R02291 (asd), as in step 2 of reaction sequence 2.
3) L-Aspartate 4-semialdehyde => L-Homoserine. L-Homoserine + NAD+ <=> L-Aspartate 4-semialdehyde + NADH + H+ (R01773, EC 1.1.1.3). Catalysed by bifunctional aspartokinase / homoserine dehydrogenase 1: thrA; bifunctional aspartokinase / homoserine dehydrogenase 2: metL. Alternatively: L-Homoserine + NADP+ <=> L-Aspartate 4-semialdehyde + NADPH + H+ (R01775, EC 1.1.1.3). Catalysed by bifunctional aspartokinase / homoserine dehydrogenase 1: thrA; bifunctional aspartokinase / homoserine dehydrogenase 2: metL.
4) L-Homoserine => O-Succinyl-L-homoserine. Succinyl-CoA + L-Homoserine <=> CoA + O-Succinyl-L-homoserine (R01777, EC 2.3.1.46). Catalysed by homoserine O-succinyltransferase/O-acetyltransferase: metA (MVIS_4157).
5) O-Succinyl-L-homoserine => L-Cystathionine. O-Succinyl-L-homoserine + L-Cysteine <=> L-Cystathionine + Succinate (R03260, EC 2.5.1.48). Catalysed by cystathionine gamma-synthase: MVIS_0956.
6) From the product of step 3: L-Homoserine => O-Phospho-L-homoserine. Reaction R01771. No gene is listed for this step.
7) O-Phospho-L-homoserine => L-Cystathionine. Reaction R13363. No gene is listed for this step.
8) L-Cystathionine => L-Homocysteine. L-Cystathionine + H2O <=> L-Homocysteine + Ammonia + Pyruvate (R01286, EC 4.4.1.13). Catalysed by cysteine-S-conjugate beta-lyase: metC (MVIS_3648).
9) L-Homocysteine => L-Methionine. 5-Methyltetrahydrofolate + L-Homocysteine <=> Tetrahydrofolate + L-Methionine (R00946, EC 2.1.1.13). Catalysed by 5-methyltetrahydrofolate--homocysteine methyltransferase: metH (MVIS_4156). Alternatively: 5-Methyltetrahydropteroyltri-L-glutamate + L-Homocysteine <=> Tetrahydropteroyltri-L-glutamate + L-Methionine (R04405, EC 2.1.1.14). Catalysed by 5-methyltetrahydropteroyltriglutamate--homocysteine methyltransferase: metE (MVIS_1643).

Reaction sequence 4
1) 5-Phospho-alpha-D-ribose 1-diphosphate => 1-(5-Phospho-D-ribosyl)-ATP. 1-(5-Phospho-D-ribosyl)-ATP + Diphosphate <=> ATP + 5-Phospho-alpha-D-ribose 1-diphosphate (R01071, EC 2.4.2.17). Catalysed by ATP phosphoribosyltransferase: hisG (MVIS_2294).
2) 1-(5-Phospho-D-ribosyl)-ATP => Phosphoribosyl-AMP. 1-(5-Phospho-D-ribosyl)-ATP + H2O <=> Phosphoribosyl-AMP + Diphosphate (R04035, EC 3.6.1.31). Catalysed by phosphoribosyl-AMP cyclohydrolase / phosphoribosyl-ATP pyrophosphohydrolase: hisI (MVIS_2300).
3) Phosphoribosyl-AMP => 5-(5-Phospho-D-ribosylaminoformimino)-1-(5-phosphoribosyl)-imidazole-4-carboxamide. Phosphoribosyl-AMP + H2O <=> 5-(5-Phospho-D-ribosylaminoformimino)-1-(5-phosphoribosyl)-imidazole-4-carboxamide (R04037, EC 3.5.4.19). Catalysed by phosphoribosyl-AMP cyclohydrolase / phosphoribosyl-ATP pyrophosphohydrolase: hisI.
4) 5-(5-Phospho-D-ribosylaminoformimino)-1-(5-phosphoribosyl)-imidazole-4-carboxamide <=> N-(5'-Phospho-D-1'-ribulosylformimino)-5-amino-1-(5''-phospho-D-ribosyl)-4-imidazolecarboxamide (R04640, EC 5.3.1.16). Catalysed by phosphoribosylformimino-5-aminoimidazole carboxamide ribotide isomerase: MVIS_1783.
5) N-(5'-Phospho-D-1'-ribulosylformimino)-5-amino-1-(5''-phospho-D-ribosyl)-4-imidazolecarboxamide => D-erythro-1-(Imidazol-4-yl)glycerol 3-phosphate. N-(5'-Phospho-D-1'-ribulosylformimino)-5-amino-1-(5''-phospho-D-ribosyl)-4-imidazolecarboxamide + L-Glutamine <=> D-erythro-1-(Imidazol-4-yl)glycerol 3-phosphate + 1-(5'-Phosphoribosyl)-5-amino-4-imidazolecarboxamide + L-Glutamate (R04558, EC 4.3.2.10). Catalysed by imidazole glycerol-phosphate synthase subunit HisF: hisF (MVIS_2299); imidazole glycerol-phosphate synthase subunit HisH: hisH (MVIS_2298).
6) D-erythro-1-(Imidazol-4-yl)glycerol 3-phosphate => 3-(Imidazol-4-yl)-2-oxopropyl phosphate. D-erythro-1-(Imidazol-4-yl)glycerol 3-phosphate <=> 3-(Imidazol-4-yl)-2-oxopropyl phosphate + H2O (R03457, EC 4.2.1.19). Catalysed by imidazoleglycerol-phosphate dehydratase / histidinol-phosphatase: hisB (MVIS_2297).
7) 3-(Imidazol-4-yl)-2-oxopropyl phosphate => L-Histidinol phosphate. L-Histidinol phosphate + 2-Oxoglutarate <=> 3-(Imidazol-4-yl)-2-oxopropyl phosphate + L-Glutamate (R03243, EC 2.6.1.9). Catalysed by histidinol-phosphate aminotransferase: hisC (MVIS_2296), MVIS_2578.
8) L-Histidinol phosphate => L-Histidinol. L-Histidinol phosphate + H2O <=> L-Histidinol + Orthophosphate (R03013, EC 3.1.3.15). Catalysed by imidazoleglycerol-phosphate dehydratase / histidinol-phosphatase: hisB.
9) L-Histidinol => L-Histidinal. L-Histidinol + NAD+ <=> L-Histidinal + NADH + H+ (R03012, EC 1.1.1.23). Catalysed by histidinol dehydrogenase: hisD (MVIS_2295).
10) L-Histidinal => L-Histidine. L-Histidinal + H2O + NAD+ <=> L-Histidine + NADH + H+ (R01163, EC 1.1.1.23). Catalysed by histidinol dehydrogenase: hisD.

Reaction sequence 5
1) Phosphoenolpyruvate + D-Erythrose 4-phosphate => 2-Dehydro-3-deoxy-D-arabino-heptonate 7-phosphate. Phosphoenolpyruvate + D-Erythrose 4-phosphate + H2O <=> 2-Dehydro-3-deoxy-D-arabino-heptonate 7-phosphate + Orthophosphate (R01826, EC 2.5.1.54). Catalysed by 3-deoxy-7-phosphoheptulonate synthase: aroH (MVIS_0209), aroG (MVIS_1611), aroF (MVIS_3522).
2) 2-Dehydro-3-deoxy-D-arabino-heptonate 7-phosphate => 3-Dehydroquinate. 2-Dehydro-3-deoxy-D-arabino-heptonate 7-phosphate <=> 3-Dehydroquinate + Orthophosphate (R03083, EC 4.2.3.4). Catalysed by 3-dehydroquinate synthase: aroB (MVIS_4132).
3) 3-Dehydroquinate => 3-Dehydroshikimate. 3-Dehydroquinate <=> 3-Dehydroshikimate + H2O (R03084, EC 4.2.1.10). Catalysed by 3-dehydroquinate dehydratase II: aroQ (MVIS_0360).
4) 3-Dehydroshikimate => Shikimate. Shikimate + NADP+ <=> 3-Dehydroshikimate + NADPH + H+ (R02413, EC 1.1.1.25). Catalysed by shikimate dehydrogenase: aroE (MVIS_4330).
5) Shikimate => Shikimate 3-phosphate. ATP + Shikimate <=> ADP + Shikimate 3-phosphate (R02412, EC 2.7.1.71). Catalysed by shikimate kinase: aroK (MVIS_4133).
6) Shikimate 3-phosphate => 5-O-(1-Carboxyvinyl)-3-phosphoshikimate. Phosphoenolpyruvate + Shikimate 3-phosphate <=> Orthophosphate + 5-O-(1-Carboxyvinyl)-3-phosphoshikimate (R03460, EC 2.5.1.19). Catalysed by 3-phosphoshikimate 1-carboxyvinyltransferase: aroA (MVIS_2577).
7) 5-O-(1-Carboxyvinyl)-3-phosphoshikimate => Chorismate. 5-O-(1-Carboxyvinyl)-3-phosphoshikimate <=> Chorismate + Orthophosphate (R01714, EC 4.2.3.5). Catalysed by chorismate synthase: aroC (MVIS_1048).

Reaction sequence 6
1) Chorismate => Anthranilate. Chorismate + Ammonia <=> Anthranilate + Pyruvate + H2O (R00985, EC 4.1.3.27). Catalysed by anthranilate synthase component I: trpE (MVIS_1060); anthranilate synthase component II: trpG (MVIS_1059). Alternatively: Chorismate + L-Glutamine <=> Anthranilate + Pyruvate + L-Glutamate (R00986, EC 4.1.3.27). Catalysed by anthranilate synthase component I: trpE; anthranilate synthase component II: trpG.
2) Anthranilate => N-(5-Phospho-D-ribosyl)anthranilate. N-(5-Phospho-D-ribosyl)anthranilate + Diphosphate <=> Anthranilate + 5-Phospho-alpha-D-ribose 1-diphosphate (R01073, EC 2.4.2.18). Catalysed by anthranilate phosphoribosyltransferase: trpD (MVIS_1058).
3) N-(5-Phospho-D-ribosyl)anthranilate <=> 1-(2-Carboxyphenylamino)-1-deoxy-D-ribulose 5-phosphate (R03509, EC 5.3.1.24). Catalysed by indole-3-glycerol phosphate synthase / phosphoribosylanthranilate isomerase: trpC (MVIS_1057).
4) 1-(2-Carboxyphenylamino)-1-deoxy-D-ribulose 5-phosphate => Indoleglycerol phosphate. 1-(2-Carboxyphenylamino)-1-deoxy-D-ribulose 5-phosphate <=> Indoleglycerol phosphate + CO2 + H2O (R03508, EC 4.1.1.48). Catalysed by indole-3-glycerol phosphate synthase / phosphoribosylanthranilate isomerase: trpC.
5) Indoleglycerol phosphate => L-Tryptophan. L-Serine + Indoleglycerol phosphate <=> L-Tryptophan + D-Glyceraldehyde 3-phosphate + H2O (R02722, EC 4.2.1.20). Catalysed by tryptophan synthase alpha chain: trpA (MVIS_1055); tryptophan synthase beta chain: trpB (MVIS_1056).

Reaction sequence 7
1) Glycerone phosphate <=> D-Glyceraldehyde 3-phosphate. D-Glyceraldehyde 3-phosphate <=> Glycerone phosphate (R01015, EC 5.3.1.1). Catalysed by triosephosphate isomerase (TIM): tpiA (MVIS_2797).
2) D-Glyceraldehyde 3-phosphate <=> 3-Phospho-D-glyceroyl phosphate. D-Glyceraldehyde 3-phosphate + Orthophosphate + NAD+ <=> 3-Phospho-D-glyceroyl phosphate + NADH + H+ (R01061, EC 1.2.1.12). Catalysed by glyceraldehyde 3-phosphate dehydrogenase (phosphorylating): MVIS_3379, MVIS_3382.
3) 3-Phospho-D-glyceroyl phosphate <=> 3-Phospho-D-glycerate. ATP + 3-Phospho-D-glycerate <=> ADP + 3-Phospho-D-glyceroyl phosphate (R01512, EC 2.7.2.3). Catalysed by phosphoglycerate kinase: pgk (MVIS_0834).
4) 3-Phospho-D-glycerate <=> 2-Phospho-D-glycerate. 2-Phospho-D-glycerate <=> 3-Phospho-D-glycerate (R01518, EC 5.4.2.11, 5.4.2.12). Catalysed by 2,3-bisphosphoglycerate-independent phosphoglycerate mutase: gpmI (MVIS_4272); 2,3-bisphosphoglycerate-dependent phosphoglycerate mutase: MVIS_1376.
5) 2-Phospho-D-glycerate <=> Phosphoenolpyruvate. 2-Phospho-D-glycerate <=> Phosphoenolpyruvate + H2O (R00658, EC 4.2.1.11). Catalysed by enolase 1/2/3: eno (MVIS_0436).
6) Phosphoenolpyruvate => Pyruvate. ATP + Pyruvate <=> ADP + Phosphoenolpyruvate (R00200, EC 2.7.1.40). Catalysed by pyruvate kinase: pykF (MVIS_2078), pykA (MVIS_3469).

Reaction sequence 8
1) L-Glutamate => N-Acetyl-L-glutamate. Acetyl-CoA + L-Glutamate <=> CoA + N-Acetyl-L-glutamate (R00259, EC 2.3.1.1). Catalysed by argininosuccinate lyase / amino-acid N-acetyltransferase: argH (MVIS_4304); amino-acid N-acetyltransferase: argA (MVIS_1609).
2) N-Acetyl-L-glutamate => N-Acetyl-L-glutamate 5-phosphate. ATP + N-Acetyl-L-glutamate <=> ADP + N-Acetyl-L-glutamate 5-phosphate (R02649, EC 2.7.2.8). Catalysed by acetylglutamate kinase: argB (MVIS_4307).
3) N-Acetyl-L-glutamate 5-phosphate => N-Acetyl-L-glutamate 5-semialdehyde. N-Acetyl-L-glutamate 5-semialdehyde + Orthophosphate + NADP+ <=> N-Acetyl-L-glutamate 5-phosphate + NADPH + H+ (R03443, EC 1.2.1.38). Catalysed by N-acetyl-gamma-glutamyl-phosphate reductase: argC (MVIS_4308).
4) N-Acetyl-L-glutamate 5-semialdehyde => N-Acetylornithine. N-Acetylornithine + 2-Oxoglutarate <=> N-Acetyl-L-glutamate 5-semialdehyde + L-Glutamate (R02283, EC 2.6.1.11). Catalysed by acetylornithine/N-succinyldiaminopimelate aminotransferase: argD.
5) N-Acetylornithine => L-Ornithine. N-Acetylornithine + H2O <=> Acetate + L-Ornithine (R00669, EC 3.5.1.16). Catalysed by acetylornithine deacetylase: argE (MVIS_4309).

Reaction sequence 9
1) D-Fructose 6-phosphate + D-Glyceraldehyde 3-phosphate <=> D-Erythrose 4-phosphate + D-Xylulose 5-phosphate (R01067, EC 2.2.1.1). Catalysed by transketolase: tktA (MVIS_3594).
2) D-Erythrose 4-phosphate + D-Fructose 6-phosphate <=> Sedoheptulose 7-phosphate + D-Glyceraldehyde 3-phosphate. Sedoheptulose 7-phosphate + D-Glyceraldehyde 3-phosphate <=> D-Erythrose 4-phosphate + D-Fructose 6-phosphate (R08575, EC 2.2.1.2). Catalysed by transaldolase: tal (MVIS_3523).
3) Sedoheptulose 7-phosphate + D-Glyceraldehyde 3-phosphate <=> D-Ribose 5-phosphate + D-Xylulose 5-phosphate (R01641, EC 2.2.1.1). Catalysed by transketolase: tktA.
4) D-Xylulose 5-phosphate <=> D-Ribulose 5-phosphate. D-Ribulose 5-phosphate <=> D-Xylulose 5-phosphate (R01529, EC 5.1.3.1). Catalysed by ribulose-phosphate 3-epimerase: rpe (MVIS_4129).
5) D-Ribulose 5-phosphate <=> D-Ribose 5-phosphate. D-Ribose 5-phosphate <=> D-Ribulose 5-phosphate (R01056, EC 5.3.1.6). Catalysed by ribose 5-phosphate isomerase A: rpiA (MVIS_0840).

Reaction sequence 10
1) Oxaloacetate + Acetyl-CoA => Citrate. Citrate + CoA <=> Acetyl-CoA + H2O + Oxaloacetate (R00351, EC 2.3.3.1, 2.3.3.5). Catalysed by citrate synthase: gltA (MVIS_1970); 2-methylcitrate synthase: MVIS_1681.
2) Citrate => Isocitrate. Citrate <=> cis-Aconitate + H2O (R01325, EC 4.2.1.3). Catalysed by aconitate hydratase 2 / 2-methylisocitrate dehydratase: acnB (MVIS_4160). Then: Isocitrate <=> cis-Aconitate + H2O (R01900, EC 4.2.1.3). Catalysed by aconitate hydratase 2 / 2-methylisocitrate dehydratase: acnB. Alternatively: Citrate <=> Isocitrate (R01324, EC 4.2.1.3). Catalysed by aconitate hydratase 2 / 2-methylisocitrate dehydratase: acnB.
3) Isocitrate => 2-Oxoglutarate. Isocitrate + NADP+ <=> Oxalosuccinate + NADPH + H+ (R01899, EC 1.1.1.42). Catalysed by isocitrate dehydrogenase: icd (MVIS_3270). Then: Oxalosuccinate <=> 2-Oxoglutarate + CO2 (R00268, EC 1.1.1.42). Catalysed by isocitrate dehydrogenase: icd. Alternatively: Isocitrate + NADP+ <=> 2-Oxoglutarate + CO2 + NADPH + H+ (R00267, EC 1.1.1.42). Catalysed by isocitrate dehydrogenase: icd. Alternatively: Isocitrate + NAD+ <=> 2-Oxoglutarate + CO2 + NADH + H+ (R00709, EC 1.1.1.41). Catalysed by isocitrate dehydrogenase (NAD+): icd (MVIS_3870).

Reaction sequence 11
1) 3-Phospho-D-glycerate <=> 3-Phosphonooxypyruvate. 3-Phospho-D-glycerate + NAD+ <=> 3-Phosphonooxypyruvate + NADH + H+ (R01513, EC 1.1.1.95). Catalysed by D-3-phosphoglycerate dehydrogenase / 2-oxoglutarate reductase: serA (MVIS_0839).
2) 3-Phosphonooxypyruvate <=> O-Phospho-L-serine. O-Phospho-L-serine + 2-Oxoglutarate <=> 3-Phosphonooxypyruvate + L-Glutamate (R04173, EC 2.6.1.52). Catalysed by phosphoserine aminotransferase: serC (MVIS_2579), serC (MVIS_4328).
3) O-Phospho-L-serine => L-Serine. O-Phospho-L-serine + H2O <=> L-Serine + Orthophosphate (R00582, EC 3.1.3.3). Catalysed by phosphoserine phosphatase: serB (MVIS_3796).

Reaction sequence 12
1) Chorismate <=> Prephenate (R01715, EC 5.4.99.5). Catalysed by chorismate mutase / prephenate dehydratase: pheA (MVIS_3520); chorismate mutase / prephenate dehydrogenase: tyrA (MVIS_3521).
2) Prephenate => Phenylpyruvate. Prephenate <=> Phenylpyruvate + H2O + CO2 (R01373, EC 4.2.1.51). Catalysed by chorismate mutase / prephenate dehydratase: pheA.
3) Phenylpyruvate => L-Phenylalanine. L-Phenylalanine + 2-Oxoglutarate <=> Phenylpyruvate + L-Glutamate (R00694, EC 2.6.1.57, 2.6.1.9). Catalysed by histidinol-phosphate aminotransferase: hisC, MVIS_2578; aromatic-amino-acid transaminase: aspC (MVIS_1653).

Reaction sequence 13
1) Chorismate => Prephenate. Reaction R01715 (pheA, tyrA), as in step 1 of reaction sequence 12.
2) Prephenate => 3-(4-Hydroxyphenyl)pyruvate. Prephenate + NAD+ <=> 3-(4-Hydroxyphenyl)pyruvate + CO2 + NADH + H+ (R01728, EC 1.3.1.12). Catalysed by chorismate mutase / prephenate dehydrogenase: tyrA.
3) 3-(4-Hydroxyphenyl)pyruvate => L-Tyrosine. L-Tyrosine + 2-Oxoglutarate <=> 3-(4-Hydroxyphenyl)pyruvate + L-Glutamate (R00734, EC 2.6.1.57, 2.6.1.9). Catalysed by histidinol-phosphate aminotransferase: hisC, MVIS_2578; aromatic-amino-acid transaminase: aspC.

Reaction sequence 14
1) L-Glutamate => L-Glutamyl 5-phosphate. ATP + L-Glutamate <=> ADP + L-Glutamyl 5-phosphate (R00239, EC 2.7.2.11). Catalysed by glutamate 5-kinase: proB (MVIS_0573).
2) L-Glutamyl 5-phosphate => L-Glutamate 5-semialdehyde. L-Glutamate 5-semialdehyde + Orthophosphate + NADP+ <=> L-Glutamyl 5-phosphate + NADPH + H+ (R03313, EC 1.2.1.41). Catalysed by glutamate-5-semialdehyde dehydrogenase: proA (MVIS_0574).
3) L-Glutamate 5-semialdehyde => (S)-1-Pyrroline-5-carboxylate. L-Glutamate 5-semialdehyde <=> (S)-1-Pyrroline-5-carboxylate + H2O (R03314). Non-enzymatic.
4) (S)-1-Pyrroline-5-carboxylate => L-Proline. L-Proline + NADP+ <=> (S)-1-Pyrroline-5-carboxylate + NADPH + H+ (R01251, EC 1.5.1.2). Catalysed by pyrroline-5-carboxylate reductase: proC (MVIS_4098).

Reaction sequence 15
1) Carbamoyl phosphate + L-Ornithine => L-Citrulline. Carbamoyl phosphate + L-Ornithine <=> Orthophosphate + L-Citrulline (R01398, EC 2.1.3.3). Catalysed by ornithine carbamoyltransferase: argF (MVIS_4306).
2) L-Citrulline + L-Aspartate => N-(L-Arginino)succinate. ATP + L-Citrulline + L-Aspartate <=> AMP + Diphosphate + N-(L-Arginino)succinate (R01954, EC 6.3.4.5). Catalysed by argininosuccinate synthase: argG (MVIS_4305).
3) N-(L-Arginino)succinate => L-Arginine + Fumarate. N-(L-Arginino)succinate <=> Fumarate + L-Arginine (R01086, EC 4.3.2.1). Catalysed by argininosuccinate lyase / amino-acid N-acetyltransferase: argH.

Reaction sequence 16
1) L-Serine => O-Acetyl-L-serine. L-Serine + Acetyl-CoA <=> O-Acetyl-L-serine + CoA (R00586, EC 2.3.1.30). Catalysed by serine O-acetyltransferase: cysE (MVIS_0174).
2) O-Acetyl-L-serine + Hydrogen sulfide => L-Cysteine. O-Acetyl-L-serine + Hydrogen sulfide <=> L-Cysteine + Acetate (R00897, EC 2.5.1.47). Catalysed by cysteine synthase: cysK (MVIS_1219).

Reaction sequence 17 (genes listed for only part of it)
1) Pyruvate => (R)-2-Methylmalate. Reaction R07399. No gene is listed for this step.
2) (R)-2-Methylmalate => 2-Methylmaleate. (R)-2-Methylmalate <=> 2-Methylmaleate + H2O (R03896, EC 4.2.1.35). Catalysed by 3-isopropylmalate/(R)-2-methylmalate dehydratase large subunit: leuC (MVIS_2537); 3-isopropylmalate/(R)-2-methylmalate dehydratase small subunit: leuD (MVIS_2538).
3) 2-Methylmaleate => D-erythro-3-Methylmalate. 2-Methylmaleate + H2O <=> D-erythro-3-Methylmalate (R03898, EC 4.2.1.35). Catalysed by 3-isopropylmalate/(R)-2-methylmalate dehydratase large subunit: leuC; 3-isopropylmalate/(R)-2-methylmalate dehydratase small subunit: leuD.
4) D-erythro-3-Methylmalate => 2-Oxobutanoate. 2-Oxobutanoate + CO2 + NADH + H+ <=> D-erythro-3-Methylmalate + NAD+ (R00994, EC 1.1.1.85). Catalysed by 3-isopropylmalate dehydrogenase: leuB (MVIS_0557).

Reaction sequence 18 (genes listed for only part of it)
1) L-Methionine => S-Adenosyl-L-methionine. Orthophosphate + Diphosphate + S-Adenosyl-L-methionine <=> ATP + L-Methionine + H2O (R00177, EC 2.5.1.6). Catalysed by S-adenosylmethionine synthetase: metK (MVIS_3597).
2) S-Adenosyl-L-methionine => S-Adenosyl-L-homocysteine. Reaction R10404. No gene is listed for this step.
3) S-Adenosyl-L-homocysteine => S-Ribosyl-L-homocysteine. S-Adenosyl-L-homocysteine + H2O <=> S-Ribosyl-L-homocysteine + Adenine (R00194, EC 3.2.2.9). Catalysed by adenosylhomocysteine nucleosidase: mtnN (MVIS_3510).
4) S-Ribosyl-L-homocysteine => L-Homocysteine. S-Ribosyl-L-homocysteine <=> (S)-4,5-Dihydroxypentane-2,3-dione + L-Homocysteine (R01291, EC 4.4.1.21). Catalysed by S-ribosylhomocysteine lyase: luxS (MVIS_0487).
5) L-Homocysteine => L-Cystathionine. Reaction R10305. No gene is listed for this step.
6) L-Cystathionine => L-Cysteine. Reaction R01001. No gene is listed for this step.

Reaction sequence 19 (genes listed for only part of it)
1) D-Ribulose 5-phosphate + Formaldehyde <=> D-arabino-Hex-3-ulose 6-phosphate. Reaction R05338. No gene is listed for this step.
2) D-arabino-Hex-3-ulose 6-phosphate <=> D-Fructose 6-phosphate. Reaction R05339. No gene is listed for this step.
3) D-Fructose 6-phosphate <=> D-Fructose 1,6-bisphosphate. ATP + D-Fructose 6-phosphate <=> ADP + D-Fructose 1,6-bisphosphate (R00756, EC 2.7.1.11). Catalysed by 6-phosphofructokinase 1: pfkA (MVIS_2798).
4) D-Fructose 1,6-bisphosphate <=> D-Glyceraldehyde 3-phosphate. D-Fructose 1,6-bisphosphate <=> Glycerone phosphate + D-Glyceraldehyde 3-phosphate (R01068, EC 4.1.2.13). Catalysed by fructose-bisphosphate aldolase, class II: fbaA (MVIS_0835).

Further reactions
N-Acetyl-L-citrulline => L-Citrulline. N-Acetyl-L-citrulline + H2O <=> Acetate + L-Citrulline (R09107, EC 3.5.1.16). Catalysed by acetylornithine deacetylase: argE.
L-Threonine => 2-Oxobutanoate. L-Threonine <=> 2-Oxobutanoate + Ammonia (R00996, EC 4.3.1.19). Catalysed by threonine dehydratase: ilvA (MVIS_4367).
O-Phospho-L-homoserine => L-Threonine. O-Phospho-L-homoserine + H2O <=> L-Threonine + Orthophosphate (R01466, EC 4.2.3.1). Catalysed by threonine synthase: thrC (MVIS_0831).
Prephenate => L-Arogenate. Oxaloacetate + L-Arogenate <=> L-Aspartate + Prephenate (R01731, EC 2.6.1.57). Catalysed by aromatic-amino-acid transaminase: aspC.
L-Arogenate => L-Phenylalanine. L-Arogenate <=> L-Phenylalanine + H2O + CO2 (R00691, EC 4.2.1.51). Catalysed by chorismate mutase / prephenate dehydratase: pheA.
D-Ribose 5-phosphate => 5-Phospho-alpha-D-ribose 1-diphosphate. ATP + D-Ribose 5-phosphate <=> AMP + 5-Phospho-alpha-D-ribose 1-diphosphate (R01049, EC 2.7.6.1). Catalysed by ribose-phosphate pyrophosphokinase: prs (MVIS_3882).
L-Aspartate 4-semialdehyde => L-2,4-Diaminobutanoate. L-Glutamate + L-Aspartate 4-semialdehyde <=> 2-Oxoglutarate + L-2,4-Diaminobutanoate (R06977, EC 2.6.1.76). Catalysed by diaminobutyrate-2-oxoglutarate transaminase: rhbA (MVIS_2443).
3-Methyl-2-oxobutanoic acid => alpha-Isopropylmalate. alpha-Isopropylmalate + CoA <=> Acetyl-CoA + 3-Methyl-2-oxobutanoic acid + H2O (R01213, EC 2.3.3.13). Catalysed by 2-isopropylmalate synthase: leuA (MVIS_0021), leuA (MVIS_0558).
alpha-Isopropylmalate => (2R,3S)-3-Isopropylmalate. (2R,3S)-3-Isopropylmalate <=> alpha-Isopropylmalate (R10170, EC 4.2.1.33). Catalysed by 3-isopropylmalate/(R)-2-methylmalate dehydratase large subunit: leuC; 3-isopropylmalate/(R)-2-methylmalate dehydratase small subunit: leuD.
(2R,3S)-3-Isopropylmalate => 4-Methyl-2-oxopentanoate. (2R,3S)-3-Isopropylmalate + NAD+ <=> 4-Methyl-2-oxopentanoate + CO2 + NADH + H+ (R10052, EC 1.1.1.85). Catalysed by 3-isopropylmalate dehydrogenase: leuB.
L-Aspartate => L-Asparagine. ATP + L-Aspartate + L-Glutamine + H2O <=> AMP + Diphosphate + L-Asparagine + L-Glutamate (R00578, EC 6.3.5.4). Catalysed by asparagine synthase (glutamine-hydrolysing): asnB (MVIS_2076).
L-Glutamate => L-Glutamine. ATP + L-Glutamate + Ammonia <=> ADP + Orthophosphate + L-Glutamine (R00253, EC 6.3.1.2). Catalysed by glutamine synthetase: glnA (MVIS_0096), glnA (MVIS_1724).
L-Glutamine => L-Glutamate. 2 L-Glutamate + NADP+ <=> L-Glutamine + 2-Oxoglutarate + NADPH + H+ (R00114, EC 1.4.1.13). Catalysed by glutamate synthase (NADPH) large chain: gltB (MVIS_3507); glutamate synthase (NADPH) small chain: gltD (MVIS_3508).
L-Threonine <=> Glycine. L-Threonine <=> Glycine + Acetaldehyde (R00751, EC 4.1.2.48). Catalysed by threonine aldolase: gly (MVIS_0815).
Glycine <=> L-Serine. 5,10-Methylenetetrahydrofolate + Glycine + H2O <=> Tetrahydrofolate + L-Serine (R00945, EC 2.1.2.1). Catalysed by glycine hydroxymethyltransferase: glyA (MVIS_3744).
L-Serine => Pyruvate. L-Serine <=> Pyruvate + Ammonia (R00220, EC 4.3.1.17, 4.3.1.19). Catalysed by L-serine dehydratase: MVIS_3437, MVIS_3467; threonine dehydratase: ilvA.
L-Ornithine => L-Proline. L-Ornithine <=> L-Proline + Ammonia (R00671, EC 4.3.1.12). Catalysed by ornithine cyclodeaminase: arcB (MVIS_1158).
2-Oxoglutarate <=> L-Glutamate. L-Alanine + 2-Oxoglutarate <=> Pyruvate + L-Glutamate (R00258, EC 2.6.1.2). Catalysed by alanine-synthesizing transaminase: MVIS_3394.
(S)-1-Pyrroline-5-carboxylate => L-Proline. L-Proline + NAD+ <=> (S)-1-Pyrroline-5-carboxylate + NADH + H+ (R01248, EC 1.5.1.2). Catalysed by pyrroline-5-carboxylate reductase: proC.
O-Phospho-L-serine => L-Cysteine. O-Phospho-L-serine + Hydrogen sulfide <=> L-Cysteine + Orthophosphate (R07274, EC 2.5.1.47). Catalysed by cysteine synthase: cysK.
L-Phenylalanine => L-Tyrosine. Tetrahydrobiopterin + L-Phenylalanine + Oxygen <=> Dihydrobiopterin + L-Tyrosine + H2O (R01795, EC 1.14.16.1). Catalysed by phenylalanine-4-hydroxylase: phhA (MVIS_3538).
L-Histidinol => L-Histidine. L-Histidinol + 2 NAD+ + H2O <=> L-Histidine + 2 NADH + 2 H+ (R01158, EC 1.1.1.23). Catalysed by histidinol dehydrogenase: hisD.
L-Leucine <=> 4-Methyl-2-oxopentanoate. L-Leucine + 2-Oxoglutarate <=> 4-Methyl-2-oxopentanoate + L-Glutamate (R01090, EC 2.6.1.42). Catalysed by branched-chain amino acid aminotransferase: ilvE.

Name of this pathway: Biosynthesis of amino acids - Moritella viscosa
KEGG pathway mvs01230
Class: Pathway map

This map presents a modular architecture of the biosynthesis pathways of twenty amino acids, which may be viewed as consisting of the core part and its extensions. The core part is the KEGG module for conversion of three-carbon compounds from glyceraldehyde-3P to pyruvate, together with the pathways around serine and glycine. This KEGG module is the most conserved one in the KEGG MODULE database and is found in almost all the completely sequenced genomes. The extensions are the pathways containing the reaction modules RM001, RM033, RM032, and RM002 for biosynthesis of branched-chain amino acids (left) and basic amino acids (bottom), and the pathways for biosynthesis of histidine and aromatic amino acids (top right). It is interesting to note that the so-called essential amino acids that cannot be synthesized in human and other organisms generally appear in these extensions. Furthermore, the bottom extension of basic amino acids appears to be most divergent containing multiple pathways for lysine biosynthesis and multiple gene sets for arginine biosynthesis.

Modules complete in this genome
Valine/isoleucine biosynthesis, pyruvate => valine / 2-oxobutanoate => isoleucine (M00019)
Serine biosynthesis, glycerate-3P => serine (M00020)
Cysteine biosynthesis, serine => cysteine (M00021)
Shikimate pathway, phosphoenolpyruvate + erythrose-4P => chorismate (M00022)
Tryptophan biosynthesis, chorismate => tryptophan (M00023)
Phenylalanine biosynthesis, chorismate => phenylpyruvate => phenylalanine (M00024)
Tyrosine biosynthesis, chorismate => HPP => tyrosine (M00025)
Histidine biosynthesis, PRPP => histidine (M00026)
Ornithine biosynthesis, glutamate => ornithine (M00028)
Citrate cycle, first carbon oxidation, oxaloacetate => 2-oxoglutarate (M00010)
Glycolysis, core module involving three-carbon compounds (M00002)
PRPP biosynthesis, ribose-5P => PRPP (M00005)
Pentose phosphate pathway, non-oxidative phase, fructose-6P => ribose-5P (M00007)
Proline biosynthesis, glutamate => proline (M00015)
Lysine biosynthesis, succinyl-DAP pathway, aspartate => lysine (M00016)
Methionine biosynthesis, aspartate => homoserine => methionine (M00017)
Isoleucine biosynthesis, threonine => 2-oxobutanoate => isoleucine (M00570)
Leucine biosynthesis, 2-oxoisovalerate => 2-oxoisocaproate (M00432)
Arginine biosynthesis, ornithine => arginine (M00844)
